Propanoate metabolism - Acinetobacter sp. NCu2D-2
KEGG pathway aciu00640
Organism: Acinetobacter sp. NCu2D-2 (Prokaryotes > Bacteria > other Gammaproteobacteria > Acinetobacter)
The steps and any description are KEGG's general ones. This genome's genes are matched to them by orthology.
Class: Metabolism > Carbohydrate metabolism

[Methylcitrate cycle (module M00982, complete in this genome)]
Step 1: Oxaloacetate + Propanoyl-CoA <=> 2-Methylcitrate. 2-Methylcitrate + CoA <=> Propanoyl-CoA + Oxaloacetate + H2O (R00931, EC 2.3.3.5). Catalysed by 2-methylcitrate synthase: A3K93_05720.
Step 2: 2-Methylcitrate => 2-Methyl-trans-aconitate. 2-Methylcitrate <=> 2-Methyl-trans-aconitate + H2O (R11263, EC 4.2.1.117). Catalysed by 2-methylcitrate dehydratase (2-methyl-trans-aconitate forming): A3K93_09460.
Step 3: 2-Methyl-trans-aconitate <=> (Z)-But-2-ene-1,2,3-tricarboxylate (R11264, EC 5.3.3.-). Catalysed by 2-methylaconitate isomerase: A3K93_03135.
Step 4: (Z)-But-2-ene-1,2,3-tricarboxylate <=> (2S,3R)-3-Hydroxybutane-1,2,3-tricarboxylate. (2S,3R)-3-Hydroxybutane-1,2,3-tricarboxylate <=> (Z)-But-2-ene-1,2,3-tricarboxylate + H2O (R04425, EC 4.2.1.99). Catalysed by aconitate hydratase 2 / 2-methylisocitrate dehydratase: A3K93_06595.
Step 5: (2S,3R)-3-Hydroxybutane-1,2,3-tricarboxylate <=> Succinate. (2S,3R)-3-Hydroxybutane-1,2,3-tricarboxylate <=> Pyruvate + Succinate (R00409, EC 4.1.3.30). Catalysed by methylisocitrate lyase: A3K93_05715.
Step 6: Succinate => Fumarate. Quinone + Succinate <=> Hydroquinone + Fumarate (R02164, EC 1.3.5.1). Catalysed by succinate dehydrogenase flavoprotein subunit: A3K93_03495; succinate dehydrogenase iron-sulfur subunit: A3K93_03500; succinate dehydrogenase cytochrome b subunit: A3K93_03485; succinate dehydrogenase membrane anchor subunit: A3K93_03490.
Step 7: Fumarate => (S)-Malate. (S)-Malate <=> Fumarate + H2O (R01082, EC 4.2.1.2). Catalysed by fumarate hydratase, class I: A3K93_01655; fumarate hydratase, class II: A3K93_05850.
Step 8: (S)-Malate => Oxaloacetate. (S)-Malate + NAD+ <=> Oxaloacetate + NADH + H+ (R00342, EC 1.1.1.37). Catalysed by malate dehydrogenase: A3K93_10235.

[Further reactions]
Propenoyl-CoA <=> 3-Hydroxypropionyl-CoA. 3-Hydroxypropionyl-CoA <=> Propenoyl-CoA + H2O (R03045, EC 4.2.1.17). Catalysed by 3-hydroxyacyl-CoA dehydrogenase / enoyl-CoA hydratase / 3-hydroxybutyryl-CoA epimerase: A3K93_09585; 3-hydroxyacyl-CoA dehydrogenase / enoyl-CoA hydratase / 3-hydroxybutyryl-CoA epimerase / enoyl-CoA isomerase: A3K93_00660.
Propanoyl-CoA <=> Propionyladenylate. Propionyladenylate + CoA <=> AMP + Propanoyl-CoA (R00926, EC 6.2.1.1). Catalysed by acetyl-CoA synthetase: A3K93_00265.
Propionyladenylate <=> Propanoate. ATP + Propanoate <=> Diphosphate + Propionyladenylate (R01354, EC 6.2.1.1). Catalysed by acetyl-CoA synthetase: A3K93_00265.
Propanoyl phosphate <=> Propanoyl-CoA. Propanoyl-CoA + Orthophosphate <=> Propanoyl phosphate + CoA (R00921, EC 2.3.1.8). Catalysed by phosphate acetyltransferase: A3K93_01660.
Enzyme N6-(dihydrolipoyl)lysine => Enzyme N6-(lipoyl)lysine. Enzyme N6-(dihydrolipoyl)lysine + NAD+ <=> Enzyme N6-(lipoyl)lysine + NADH + H+ (R07618, EC 1.8.1.4). Catalysed by dihydrolipoyl dehydrogenase: A3K93_10160, A3K93_03515.
Propanoate <=> Propanoyl phosphate. ATP + Propanoate <=> ADP + Propanoyl phosphate (R01353, EC 2.7.2.1). Catalysed by acetate kinase: A3K93_01665.
Acetyl-CoA => Malonyl-CoA. ATP + Acetyl-CoA + HCO3- <=> ADP + Orthophosphate + Malonyl-CoA (R00742, EC 6.4.1.2). Catalysed by acetyl-CoA carboxylase, biotin carboxylase subunit: A3K93_05765; acetyl-CoA carboxylase carboxyl transferase subunit alpha: A3K93_09810; acetyl-CoA carboxylase carboxyl transferase subunit beta: A3K93_02145; acetyl-CoA carboxylase biotin carboxyl carrier protein: A3K93_05770.
Succinate <=> Succinyl-CoA. ATP + Succinate + CoA <=> ADP + Orthophosphate + Succinyl-CoA (R00405, EC 6.2.1.5). Catalysed by succinyl-CoA synthetase alpha subunit: A3K93_03525; succinyl-CoA synthetase beta subunit: A3K93_03520.

[Modules complete in this genome]
Methylcitrate cycle (M00982)
